# Alanine, aspartate and glutamate metabolism - Chlamydia psittaci 84/55
KEGG pathway cpsb00250
Organism: Chlamydia psittaci 84/55 (Prokaryotes > Bacteria > Chlamydiota > Chlamydia)
The steps and any description are KEGG's general ones. This genome's genes are matched to them by orthology.
Class: Metabolism > Amino acid metabolism

Reactions
L-Glutamine => D-Glucosamine 6-phosphate. L-Glutamine + D-Fructose 6-phosphate <=> L-Glutamate + D-Glucosamine 6-phosphate (R00768, EC 2.6.1.16). Catalysed by glutamine---fructose-6-phosphate transaminase (isomerizing): glmS (B595_0904).
L-Aspartate <=> Oxaloacetate. L-Aspartate + 2-Oxoglutarate <=> Oxaloacetate + L-Glutamate (R00355, EC 2.6.1.1). Catalysed by aspartate aminotransferase: B595_0007.
